One subsystem of 566.7 (emmamglass/ProbioticsAndWomensHealth), a genome-scale metabolic model of Pseudescherichia vulneris: 29 reactions and 42 genes.
The model file names no subsystems; reactions are grouped by the subsystem or pathway that their identifiers have in BiGG, VMH, KEGG or MetaCyc, so a group may be only a fragment of its pathway.
Identifiers like ksa:C813_13925 are KEGG genes, often of other species, which seem to stand in for this genome's matching genes.

- ATP + L-Aspartate ⇌ ADP + 4-Phospho-L-aspartate in the cytosol. Aspartate Kinase (EC 2.7.2.4), encoded by ksa:C813_13925 or mety:MRY16398_48260 or esc:Entcl_0244 or cie:AN232_03245.
- NADPH + H+ + 4-Phospho-L-aspartate ⇌ NADP + Phosphate + L-Aspartate4-semialdehyde in the cytosol. Aspartate-Semialdehyde Dehydrogenase (EC 1.2.1.11), encoded by kci:CKCE_0405 or kva:Kvar_0301 or pgb:H744_2c2795.
- NAD + L-Homoserine ⇌ L-Aspartate4-semialdehyde + NADH + H+ in the cytosol. Homoserine Dehydrogenase (EC 1.1.1.3), encoded by mety:MRY16398_48260 or cie:AN232_03245.
- NADP + L-Homoserine ⇌ NADPH + H+ + L-Aspartate4-semialdehyde in the cytosol. Homoserine Dehydrogenase (EC 1.1.1.3), encoded by mety:MRY16398_48260 or cie:AN232_03245.
- L-Glutamate + L-Aspartate4-semialdehyde ⇌ 2-Oxoglutarate + L-2,4-Diaminobutyrate in the cytosol. L-2,4-diaminobutyrate:2-oxoglutarate 4-aminotransferase (EC 2.6.1.-, 2.6.1.76), encoded by enr:H650_03040.
- phosphoserine + 2-Oxoglutarate ⇌ 3-Phosphonooxypyruvate + L-Glutamate in the cytosol. 3Php Transaminase (EC 2.6.1.52), encoded by laz:A8A57_07675.
- NAD + 3-Phosphoglycerate ⇌ NADH + H+ + 3-Phosphonooxypyruvate in the cytosol. Phosphoglycerate Dehydrogenase (EC 1.1.1.95), encoded by ebf:D782_0797.
- L-2,4-Diaminobutyrate + H+ → 1,3-Propanediamine + CO2 in the cytosol. L-2,4-diaminobutanoate carboxy-lyase (EC 4.1.1.86), encoded by enr:H650_03035.
- H2O + (2S)-2-acetamido-4-aminobutanoate ⇌ Acetate + L-2,4-Diaminobutyrate in the cytosol. N2-acetyl-L-2,4-diaminobutanoate amidohydrolase (EC 3.5.1.-, 3.5.1.125), encoded by daa:AKL17_0185.
- Glycerate + NADP ⇌ Hydroxypyruvate + NADPH + H+ in the cytosol. D-Glycerate Dehydrogenase (EC 1.1.1.79, 1.1.1.81), encoded by enr:H650_14205 or lee:DVA44_15320 or krd:A3780_12695 or pgz:C2E15_00255.
- NAD + Glycerate ⇌ NADH + H+ + Hydroxypyruvate in the cytosol. D-Glycerate Dehydrogenase (EC 1.1.1.26, 1.1.1.29, 1.1.1.81), encoded by enr:H650_14205 or lee:DVA44_15320 or krd:A3780_12695 or pgz:C2E15_00255.
- Ectoine + H2O ⇌ (2S)-2-acetamido-4-aminobutanoate in the cytosol. R09800 (EC 3.5.4.44), encoded by mmed:Mame_00077 or hsi:BOX17_04125.
- L-Homoserine + ATP → O-Phospho-L-homoserine + ADP + H+ in the cytosol. ATP:L-homoserine O-phosphotransferase (EC 2.7.1.39), encoded by sty:STY0003 or hol:HORIV_56800.
- H2O + O-Phospho-L-homoserine → Phosphate + L-Threonine in the cytosol. O-Phospho-L-homoserine phospho-lyase (adding water) (EC 4.2.3.1, 4.2.99.2), encoded by chyo:CHH_0674 or yre:HEC60_21260.
- L-Threonine ⇌ Glycine + Acetaldehyde in the cytosol. Threonine Aldolase (EC 4.1.2.5), encoded by lef:LJPFL01_1432.
- L-Serine + Tetrahydrofolate ⇌ 5-10-Methylenetetrahydrofolate + H2O + Glycine in the cytosol. 5,10-Methylenetetrahydrofolate:glycine hydroxymethyltransferase (EC 2.1.2.1), encoded by cbra:A6J81_23605 or aji:C0Z10_10315.
- L-Allothreonine ⇌ Glycine + Acetaldehyde in the cytosol. Rxn0-5234.M.Chlamyexp.L-Allo-Threonine (EC 4.1.2.48, 4.1.2.49, 4.1.2.5), encoded by lef:LJPFL01_1432.
- Acetyl-CoA + Glycine ⇌ L-2-Amino-acetoacetate + CoA in the cytosol. Acetyl-Coa:Glycine C-Acetyltransferase (EC 2.3.1.29), encoded by ler:GNG29_00530.
- NAD + L-Threonine ⇌ NADH + H+ + L-2-Amino-acetoacetate in the cytosol. L-Threonine:NAD+ oxidoreductase (EC 1.1.1.103), encoded by kot:EH164_00570.
- Glycine + H+ + Lipoylprotein ⇌ CO2 + S-Aminomethyldihydrolipoylprotein in the cytosol. Glycine-Cleavage Complex (Lipoylprotein), Mitochondrial (EC 1.4.4.2), encoded by enl:A3UG_18655.
- S-Aminomethyldihydrolipoylprotein + Tetrahydrofolate ⇌ Dihydrolipolprotein + NH3 + 5-10-Methylenetetrahydrofolate in the cytosol. S-Aminomethyldihydrolipoylprotein:(6S)-Tetrahydrofolate Aminomethyltransferase (Ammonia-Forming) (EC 2.1.2.10), encoded by rom:EI983_02195 or msd:MYSTI_06963 or tpro:Ga0080559_TMP4887 or mety:MRY16398_09120.
- NAD + Dihydrolipolprotein ⇌ Lipoylprotein + NADH + H+ in the cytosol. dihydrolipoylprotein:NAD+ oxidoreductase (EC 1.8.1.4), encoded by cmw:AFK63_14860.
- Sarcosine + H2O + O2 → H2O2 + Glycine + Formaldehyde in the cytosol. SARCOX-RXN (EC 1.5.3.1), encoded by aswu:HUW51_15665.
- H2O + phosphoserine → Phosphate + L-Serine in the cytosol. L-O-Phosphoserine phosphohydrolase (EC 3.1.3.3), encoded by cpar:CUC49_22855.
- L-Serine → NH3 + Pyruvate in the cytosol. L-Serine Ammonia-Lyase (EC 4.2.1.13, 4.3.1.17, 4.3.1.19), encoded by rpln:B1209_09585 or ent:Ent638_3250.
- L-Serine + Indoleglycerol phosphate ⇌ H2O + L-Tryptophan + Glyceraldehyde3-phosphate in the cytosol. Tryptophan Synthase (EC 4.2.1.20), encoded by pdz:HHA33_14285 or kin:AB182_13190.
- L-Serine + CDP-diacylglycerol ⇌ CMP + H+ + ps_BS in the cytosol. Cdp-Diacylglycerol:L-Serine 3-Phosphatidyltransferase (EC 2.7.8.8), encoded by cko:CKO_00199.
- D-Serine → NH3 + Pyruvate in the cytosol. D-Serine Ammonia-Lyase (EC 4.3.1.18), encoded by esz:FEM44_14230.
- Cystathionine + H2O → NH3 + L-Cysteine + 2-Oxobutyrate in the cytosol. Cystathionine gamma-lyase (EC 4.4.1.1), encoded by enr:H650_10525.

Genes: ksa:C813_13925, mety:MRY16398_48260, esc:Entcl_0244, cie:AN232_03245, enr:H650_14205, lee:DVA44_15320, krd:A3780_12695, pgz:C2E15_00255, laz:A8A57_07675, mmed:Mame_00077, hsi:BOX17_04125, sty:STY0003, hol:HORIV_56800, aswu:HUW51_15665, cbra:A6J81_23605, aji:C0Z10_10315, rom:EI983_02195, msd:MYSTI_06963, tpro:Ga0080559_TMP4887, mety:MRY16398_09120, enr:H650_03035, rpln:B1209_09585, ent:Ent638_3250, kci:CKCE_0405, kva:Kvar_0301, pgb:H744_2c2795, cpar:CUC49_22855, lef:LJPFL01_1432, pdz:HHA33_14285, kin:AB182_13190, daa:AKL17_0185, ler:GNG29_00530, ebf:D782_0797, cmw:AFK63_14860, kot:EH164_00570, esz:FEM44_14230, chyo:CHH_0674, yre:HEC60_21260, enr:H650_10525, enr:H650_03040, enl:A3UG_18655, cko:CKO_00199

Subsystem: Glycine, serine and threonine metabolism